Fatty acid biosynthesis - Synechococcus sp. WH 7803
KEGG pathway syx00061
Organism: Synechococcus sp. WH 7803 (Prokaryotes > Bacteria > Cyanobacteriota > Synechococcus)
Genes are placed on KEGG's reference pathway by orthology. The organism may not use every step.
Class: Metabolism > Lipid metabolism

## Fatty acid biosynthesis, elongation (module M00083, complete in this genome)
1) Acetyl-[acyl-carrier protein] + Malonyl-[acyl-carrier protein] => Acetoacetyl-[acp]. Acetyl-[acyl-carrier protein] + Malonyl-[acyl-carrier protein] <=> Acetoacetyl-[acp] + CO2 + Acyl-carrier protein (R04355, EC 2.3.1.179). Catalysed by 3-oxoacyl-[acyl-carrier-protein] synthase II: fabF (SynWH7803_0196).
2) Acetoacetyl-[acp] <=> (3R)-3-Hydroxybutanoyl-[acyl-carrier protein]. (3R)-3-Hydroxybutanoyl-[acyl-carrier protein] + NADP+ <=> Acetoacetyl-[acp] + NADPH + H+ (R04533, EC 1.1.1.100). Catalysed by 3-oxoacyl-[acyl-carrier protein] reductase: fabG (SynWH7803_1861).
3) (3R)-3-Hydroxybutanoyl-[acyl-carrier protein] <=> But-2-enoyl-[acyl-carrier protein]. (3R)-3-Hydroxybutanoyl-[acyl-carrier protein] <=> But-2-enoyl-[acyl-carrier protein] + H2O (R04428, EC 4.2.1.59). Catalysed by 3-hydroxyacyl-[acyl-carrier-protein] dehydratase: fabZ (SynWH7803_1957).
4) But-2-enoyl-[acyl-carrier protein] <=> Butyryl-[acp]. Butyryl-[acp] + NAD+ <=> But-2-enoyl-[acyl-carrier protein] + NADH + H+ (R04429, EC 1.3.1.9). Catalysed by enoyl-[acyl-carrier protein] reductase I: fabI (SynWH7803_0268). Alternatively: Butyryl-[acp] + NADP+ <=> But-2-enoyl-[acyl-carrier protein] + NADPH + H+ (R04430, EC 1.3.1.10). Catalysed by enoyl-[acyl-carrier protein] reductase I: fabI.
5) Butyryl-[acp] + Malonyl-[acyl-carrier protein] => 3-Oxohexanoyl-[acp]. Butyryl-[acp] + Malonyl-[acyl-carrier protein] <=> 3-Oxohexanoyl-[acp] + CO2 + Acyl-carrier protein (R04952, EC 2.3.1.179). Catalysed by 3-oxoacyl-[acyl-carrier-protein] synthase II: fabF.
6) 3-Oxohexanoyl-[acp] <=> (3R)-3-Hydroxyhexanoyl-[acyl-carrier protein]. (3R)-3-Hydroxyhexanoyl-[acyl-carrier protein] + NADP+ <=> 3-Oxohexanoyl-[acp] + NADPH + H+ (R04953, EC 1.1.1.100). Catalysed by 3-oxoacyl-[acyl-carrier protein] reductase: fabG.
7) (3R)-3-Hydroxyhexanoyl-[acyl-carrier protein] <=> trans-Hex-2-enoyl-[acp]. (3R)-3-Hydroxyhexanoyl-[acyl-carrier protein] <=> trans-Hex-2-enoyl-[acp] + H2O (R04954, EC 4.2.1.59). Catalysed by 3-hydroxyacyl-[acyl-carrier-protein] dehydratase: fabZ.
8) trans-Hex-2-enoyl-[acp] <=> Hexanoyl-[acp]. Hexanoyl-[acp] + NAD+ <=> trans-Hex-2-enoyl-[acp] + NADH + H+ (R04955, EC 1.3.1.9). Catalysed by enoyl-[acyl-carrier protein] reductase I: fabI. Alternatively: Hexanoyl-[acp] + NADP+ <=> trans-Hex-2-enoyl-[acp] + NADPH + H+ (R04956, EC 1.3.1.10). Catalysed by enoyl-[acyl-carrier protein] reductase I: fabI.
9) Hexanoyl-[acp] + Malonyl-[acyl-carrier protein] => 3-Oxooctanoyl-[acp]. Hexanoyl-[acp] + Malonyl-[acyl-carrier protein] <=> 3-Oxooctanoyl-[acp] + CO2 + Acyl-carrier protein (R04957, EC 2.3.1.179). Catalysed by 3-oxoacyl-[acyl-carrier-protein] synthase II: fabF.
10) 3-Oxooctanoyl-[acp] <=> (3R)-3-Hydroxyoctanoyl-[acyl-carrier protein]. (3R)-3-Hydroxyoctanoyl-[acyl-carrier protein] + NADP+ <=> 3-Oxooctanoyl-[acp] + NADPH + H+ (R04536, EC 1.1.1.100). Catalysed by 3-oxoacyl-[acyl-carrier protein] reductase: fabG.
11) (3R)-3-Hydroxyoctanoyl-[acyl-carrier protein] <=> trans-Oct-2-enoyl-[acp]. (3R)-3-Hydroxyoctanoyl-[acyl-carrier protein] <=> trans-Oct-2-enoyl-[acp] + H2O (R04537, EC 4.2.1.59). Catalysed by 3-hydroxyacyl-[acyl-carrier-protein] dehydratase: fabZ.
12) trans-Oct-2-enoyl-[acp] <=> Octanoyl-[acp]. Octanoyl-[acp] + NAD+ <=> trans-Oct-2-enoyl-[acp] + NADH + H+ (R04958, EC 1.3.1.9). Catalysed by enoyl-[acyl-carrier protein] reductase I: fabI. Alternatively: Octanoyl-[acp] + NADP+ <=> trans-Oct-2-enoyl-[acp] + NADPH + H+ (R04959, EC 1.3.1.10). Catalysed by enoyl-[acyl-carrier protein] reductase I: fabI.
13) Octanoyl-[acp] + Malonyl-[acyl-carrier protein] => 3-Oxodecanoyl-[acp]. Octanoyl-[acp] + Malonyl-[acyl-carrier protein] <=> 3-Oxodecanoyl-[acp] + CO2 + Acyl-carrier protein (R04960, EC 2.3.1.179). Catalysed by 3-oxoacyl-[acyl-carrier-protein] synthase II: fabF.
14) 3-Oxodecanoyl-[acp] <=> (3R)-3-Hydroxydecanoyl-[acyl-carrier protein]. (3R)-3-Hydroxydecanoyl-[acyl-carrier protein] + NADP+ <=> 3-Oxodecanoyl-[acp] + NADPH (R04534, EC 1.1.1.100). Catalysed by 3-oxoacyl-[acyl-carrier protein] reductase: fabG.
15) (3R)-3-Hydroxydecanoyl-[acyl-carrier protein] <=> trans-Dec-2-enoyl-[acp]. (3R)-3-Hydroxydecanoyl-[acyl-carrier protein] <=> trans-Dec-2-enoyl-[acp] + H2O (R04535, EC 4.2.1.59). Catalysed by 3-hydroxyacyl-[acyl-carrier-protein] dehydratase: fabZ.
16) trans-Dec-2-enoyl-[acp] <=> Decanoyl-[acp]. Decanoyl-[acp] + NAD+ <=> trans-Dec-2-enoyl-[acp] + NADH + H+ (R04961, EC 1.3.1.9). Catalysed by enoyl-[acyl-carrier protein] reductase I: fabI. Alternatively: Decanoyl-[acp] + NADP+ <=> trans-Dec-2-enoyl-[acp] + NADPH + H+ (R04962, EC 1.3.1.10). Catalysed by enoyl-[acyl-carrier protein] reductase I: fabI.
17) Decanoyl-[acp] + Malonyl-[acyl-carrier protein] => 3-Oxododecanoyl-[acp]. Decanoyl-[acp] + Malonyl-[acyl-carrier protein] <=> 3-Oxododecanoyl-[acp] + CO2 + Acyl-carrier protein (R04963, EC 2.3.1.179). Catalysed by 3-oxoacyl-[acyl-carrier-protein] synthase II: fabF.
18) 3-Oxododecanoyl-[acp] <=> (3R)-3-Hydroxydodecanoyl-[acyl-carrier protein]. (3R)-3-Hydroxydodecanoyl-[acyl-carrier protein] + NADP+ <=> 3-Oxododecanoyl-[acp] + NADPH + H+ (R04964, EC 1.1.1.100). Catalysed by 3-oxoacyl-[acyl-carrier protein] reductase: fabG.
19) (3R)-3-Hydroxydodecanoyl-[acyl-carrier protein] <=> trans-Dodec-2-enoyl-[acp]. (3R)-3-Hydroxydodecanoyl-[acyl-carrier protein] <=> trans-Dodec-2-enoyl-[acp] + H2O (R04965, EC 4.2.1.59). Catalysed by 3-hydroxyacyl-[acyl-carrier-protein] dehydratase: fabZ.
20) trans-Dodec-2-enoyl-[acp] <=> Dodecanoyl-[acyl-carrier protein]. Dodecanoyl-[acyl-carrier protein] + NAD+ <=> trans-Dodec-2-enoyl-[acp] + NADH + H+ (R04724, EC 1.3.1.9). Catalysed by enoyl-[acyl-carrier protein] reductase I: fabI. Alternatively: Dodecanoyl-[acyl-carrier protein] + NADP+ <=> trans-Dodec-2-enoyl-[acp] + NADPH + H+ (R04725, EC 1.3.1.10). Catalysed by enoyl-[acyl-carrier protein] reductase I: fabI.
21) Dodecanoyl-[acyl-carrier protein] + Malonyl-[acyl-carrier protein] => 3-Oxotetradecanoyl-[acp]. Dodecanoyl-[acyl-carrier protein] + Malonyl-[acyl-carrier protein] <=> 3-Oxotetradecanoyl-[acp] + CO2 + Acyl-carrier protein (R04726, EC 2.3.1.179). Catalysed by 3-oxoacyl-[acyl-carrier-protein] synthase II: fabF.
22) 3-Oxotetradecanoyl-[acp] <=> (3R)-3-Hydroxytetradecanoyl-[acyl-carrier protein]. (3R)-3-Hydroxytetradecanoyl-[acyl-carrier protein] + NADP+ <=> 3-Oxotetradecanoyl-[acp] + NADPH + H+ (R04566, EC 1.1.1.100). Catalysed by 3-oxoacyl-[acyl-carrier protein] reductase: fabG.
23) (3R)-3-Hydroxytetradecanoyl-[acyl-carrier protein] <=> trans-Tetradec-2-enoyl-[acp]. (3R)-3-Hydroxytetradecanoyl-[acyl-carrier protein] <=> trans-Tetradec-2-enoyl-[acp] + H2O (R04568, EC 4.2.1.59). Catalysed by 3-hydroxyacyl-[acyl-carrier-protein] dehydratase: fabZ.
24) trans-Tetradec-2-enoyl-[acp] <=> Tetradecanoyl-[acp]. Tetradecanoyl-[acp] + NAD+ <=> trans-Tetradec-2-enoyl-[acp] + NADH + H+ (R04966, EC 1.3.1.9). Catalysed by enoyl-[acyl-carrier protein] reductase I: fabI. Alternatively: Tetradecanoyl-[acp] + NADP+ <=> trans-Tetradec-2-enoyl-[acp] + NADPH + H+ (R04967, EC 1.3.1.10). Catalysed by enoyl-[acyl-carrier protein] reductase I: fabI.
25) Tetradecanoyl-[acp] + Malonyl-[acyl-carrier protein] => 3-Oxohexadecanoyl-[acp]. Tetradecanoyl-[acp] + Malonyl-[acyl-carrier protein] <=> 3-Oxohexadecanoyl-[acp] + CO2 + Acyl-carrier protein (R04968, EC 2.3.1.179). Catalysed by 3-oxoacyl-[acyl-carrier-protein] synthase II: fabF.
26) 3-Oxohexadecanoyl-[acp] <=> (3R)-3-Hydroxypalmitoyl-[acyl-carrier protein]. (3R)-3-Hydroxypalmitoyl-[acyl-carrier protein] + NADP+ <=> 3-Oxohexadecanoyl-[acp] + NADPH + H+ (R04543, EC 1.1.1.100). Catalysed by 3-oxoacyl-[acyl-carrier protein] reductase: fabG.
27) (3R)-3-Hydroxypalmitoyl-[acyl-carrier protein] <=> trans-Hexadec-2-enoyl-[acp]. (3R)-3-Hydroxypalmitoyl-[acyl-carrier protein] <=> trans-Hexadec-2-enoyl-[acp] + H2O (R04544, EC 4.2.1.59). Catalysed by 3-hydroxyacyl-[acyl-carrier-protein] dehydratase: fabZ.
28) trans-Hexadec-2-enoyl-[acp] <=> Hexadecanoyl-[acp]. Hexadecanoyl-[acp] + NAD+ <=> trans-Hexadec-2-enoyl-[acp] + NADH + H+ (R04969, EC 1.3.1.9). Catalysed by enoyl-[acyl-carrier protein] reductase I: fabI. Alternatively: Hexadecanoyl-[acp] + NADP+ <=> trans-Hexadec-2-enoyl-[acp] + NADPH + H+ (R04970, EC 1.3.1.10). Catalysed by enoyl-[acyl-carrier protein] reductase I: fabI.

## Fatty acid biosynthesis, initiation (module M00082, complete in this genome)
1) Acetyl-CoA <=> Malonyl-CoA. ATP + Acetyl-CoA + HCO3- <=> ADP + Orthophosphate + Malonyl-CoA (R00742, EC 6.4.1.2). Catalysed by acetyl-CoA carboxylase, biotin carboxylase subunit: accC (SynWH7803_2128); acetyl-CoA carboxylase carboxyl transferase subunit alpha: accA (SynWH7803_0656); acetyl-CoA carboxylase carboxyl transferase subunit beta: accD (SynWH7803_1148); acetyl-CoA carboxylase biotin carboxyl carrier protein: accB (SynWH7803_0033).
2) Malonyl-CoA => Malonyl-[acyl-carrier protein]. Malonyl-CoA + Acyl-carrier protein <=> CoA + Malonyl-[acyl-carrier protein] (R01626, EC 2.3.1.39). Catalysed by [acyl-carrier-protein] S-malonyltransferase: fabD (SynWH7803_2251).
3) From the substrate of step 1: Acetyl-CoA => Acetyl-[acyl-carrier protein]. Reaction R01624. No gene is listed for this step.
4) Acetyl-[acyl-carrier protein] + Malonyl-[acyl-carrier protein] => Acetoacetyl-[acp]. Reaction R04355 (fabF), as in step 1 of module M00083.
- Alternative to steps 3-4: Acetyl-CoA + Malonyl-[acyl-carrier protein] => Acetoacetyl-[acp]. Acetyl-CoA + Malonyl-[acyl-carrier protein] <=> Acetoacetyl-[acp] + CoA + CO2 (R10707, EC 2.3.1.180). Catalysed by 3-oxoacyl-[acyl-carrier-protein] synthase III: fabH (SynWH7803_2250).

## Further reactions
- Hexadecanoic acid => Palmitoyl-CoA. ATP + Hexadecanoic acid + CoA <=> AMP + Palmitoyl-CoA + Diphosphate (R01280, EC 6.2.1.3). Catalysed by long-chain-fatty-acid---CoA ligase: fadD (SynWH7803_0580).
- Acyl-[acyl-carrier protein] + Malonyl-[acyl-carrier protein] => 3-Oxoacyl-[acyl-carrier protein]. Acyl-[acyl-carrier protein] + Malonyl-[acyl-carrier protein] <=> 3-Oxoacyl-[acyl-carrier protein] + CO2 + Acyl-carrier protein (R02768, EC 2.3.1.179). Catalysed by 3-oxoacyl-[acyl-carrier-protein] synthase II: fabF.
- 3-Oxoacyl-[acyl-carrier protein] <=> (3R)-3-Hydroxyacyl-[acyl-carrier protein]. (3R)-3-Hydroxyacyl-[acyl-carrier protein] + NADP+ <=> 3-Oxoacyl-[acyl-carrier protein] + NADPH + H+ (R02767, EC 1.1.1.100). Catalysed by 3-oxoacyl-[acyl-carrier protein] reductase: fabG.
- (3R)-3-Hydroxyacyl-[acyl-carrier protein] <=> trans-2,3-Dehydroacyl-[acyl-carrier protein]. (3R)-3-Hydroxyacyl-[acyl-carrier protein] <=> trans-2,3-Dehydroacyl-[acyl-carrier protein] + H2O (R10208, EC 4.2.1.59). Catalysed by 3-hydroxyacyl-[acyl-carrier-protein] dehydratase: fabZ.
- trans-2,3-Dehydroacyl-[acyl-carrier protein] <=> Acyl-[acyl-carrier protein]. Acyl-[acyl-carrier protein] + NAD+ <=> trans-2,3-Dehydroacyl-[acyl-carrier protein] + NADH + H+ (R01403, EC 1.3.1.9). Catalysed by enoyl-[acyl-carrier protein] reductase I: fabI.
- trans-2,3-Dehydroacyl-[acyl-carrier protein] <=> Acyl-[acyl-carrier protein]. Acyl-[acyl-carrier protein] + NADP+ <=> trans-2,3-Dehydroacyl-[acyl-carrier protein] + NADPH + H+ (R01404, EC 1.3.1.10). Catalysed by enoyl-[acyl-carrier protein] reductase I: fabI.
- Hexadecanoyl-[acp] + Malonyl-[acyl-carrier protein] => 3-Oxostearoyl-[acp]. Hexadecanoyl-[acp] + Malonyl-[acyl-carrier protein] <=> 3-Oxostearoyl-[acp] + Acyl-carrier protein + CO2 (R07762, EC 2.3.1.179). Catalysed by 3-oxoacyl-[acyl-carrier-protein] synthase II: fabF.
- 3-Oxostearoyl-[acp] <=> (3R)-3-Hydroxyoctadecanoyl-[acyl-carrier protein]. 3-Oxostearoyl-[acp] + NADPH + H+ <=> (3R)-3-Hydroxyoctadecanoyl-[acyl-carrier protein] + NADP+ (R07763, EC 1.1.1.100). Catalysed by 3-oxoacyl-[acyl-carrier protein] reductase: fabG.
- (3R)-3-Hydroxyoctadecanoyl-[acyl-carrier protein] <=> (2E)-Octadecenoyl-[acp]. (3R)-3-Hydroxyoctadecanoyl-[acyl-carrier protein] <=> (2E)-Octadecenoyl-[acp] + H2O (R07764, EC 2.3.1.-, 4.2.1.-). Catalysed by 3-hydroxyacyl-[acyl-carrier-protein] dehydratase: fabZ.
- (2E)-Octadecenoyl-[acp] <=> Octadecanoyl-[acyl-carrier protein]. (2E)-Octadecenoyl-[acp] + NADH + H+ <=> Octadecanoyl-[acyl-carrier protein] + NAD+ (R07765, EC 1.3.1.9). Catalysed by enoyl-[acyl-carrier protein] reductase I: fabI.
- Long-chain fatty acid => Long-chain acyl-CoA. ATP + Long-chain fatty acid + CoA <=> AMP + Diphosphate + Long-chain acyl-CoA (R00390, EC 6.2.1.3). Catalysed by long-chain-fatty-acid---CoA ligase: fadD.

## Other genes on the map
- acpP (SynWH7803_0197): Acyl carrier protein [K02078]

## Modules complete in this genome
- beta-Oxidation, acyl-CoA synthesis (M00086)
- Fatty acid biosynthesis, initiation (M00082)
- Fatty acid biosynthesis, elongation (M00083)
